Riboflavin metabolism in an organism or community that the file does not name
Subsystem of model_r1 (LabFisUFV/lista-GEM), a genome-scale metabolic model of an organism or community that the file does not name. It holds 12 reactions and 9 genes.

1. 3,4-dihydroxy-2-butanone-4-phosphate synthase, EC 4.1.99.12
   D-ribulose 5-phosphate => 2-hydroxy-3-oxobutyl phosphate + formate + H+  (cytoplasm)
   Genes: ODQ69054.1
   Note: Included by getModelFromHomology

2. riboflavin synthase, EC 2.5.1.78
   2-hydroxy-3-oxobutyl phosphate + 5-amino-6-(D-ribitylamino)uracil => 6,7-dimethyl-8-(1-D-ribityl)lumazine + 2 H2O + phosphate  (cytoplasm)
   Genes: ODQ73241.1
   Note: Included by getModelFromHomology

3. riboflavin synthase, EC 2.5.1.9
   2 6,7-dimethyl-8-(1-D-ribityl)lumazine => 5-amino-6-(D-ribitylamino)uracil + riboflavin  (cytoplasm)
   Genes: ODQ70800.1
   Note: Included by getModelFromHomology

4. riboflavin kinase, EC 2.7.1.26
   ATP + riboflavin => ADP + FMN + H+  (cytoplasm)
   Genes: ODQ71124.1
   Note: Included by getModelFromHomology

5. FMN adenylyltransferase, EC 2.7.7.2
   ATP + FMN + H+ => diphosphate + FAD  (cytoplasm)
   Genes: ODQ75166.1
   Note: Included by getModelFromHomology

6. acid phosphatase (secreted), EC 3.1.3.2
   H2O + FMN => phosphate + riboflavin  (extracellular)
   Genes: ODQ75372.1
   Note: Included by getModelFromHomology

7. GTP cyclohydrolase II, EC 3.5.4.25
   GTP + 3 H2O => 2,5-diamino-4-hydroxy-6-(5-phosphoribosylamino)pyrimidine + diphosphate + formate + 2 H+  (cytoplasm)
   Genes: ODQ73670.1
   Note: Included by getModelFromHomology

8. 2,5-diamino-6-ribosylamino-4(3H)-pyrimidinone 5'-phosphate reductase (NADPH), EC 1.1.1.302
   2,5-diamino-4-hydroxy-6-(5-phosphoribosylamino)pyrimidine + H+ + NADPH => 2,5-diamino-6-(5-phosphono)ribitylamino-4(3H)-pyrimidinone + NADP(+)  (cytoplasm)
   Genes: ODQ70585.1
   Note: Included by getModelFromHomology

9. 2,5-diamino-6-ribitylamino-4(3H)-pyrimidinone 5'-phosphate deaminase, EC 3.5.4.26, 5.4.99.28
   2,5-diamino-6-(5-phosphono)ribitylamino-4(3H)-pyrimidinone + H+ + H2O => 5-amino-6-(5-phosphoribitylamino)uracil + ammonium  (cytoplasm)
   Genes: ODQ72179.1
   Note: Included by getModelFromHomology

10. riboflavin kinase, EC 2.7.1.26
   ATP + riboflavin => ADP + FMN + H+  (mitochondrion)
   Genes: ODQ71124.1
   Note: Included by getModelFromHomology

11. thiamin diphosphatase, EC 3.1.3.2
   2 H2O + TDP => H+ + 2 phosphate + thiamine  (extracellular)
   Genes: ODQ75372.1
   Note: Included by getModelFromHomology

12. thiamin phosphatase, EC 3.1.3.2
   H2O + TMP => phosphate + thiamine  (extracellular)
   Genes: ODQ75372.1
   Note: Included by getModelFromHomology